Path2Models BMID000000141313: Citrate cycle (TCA cycle)
Organism: Xanthomonas oryzae pv. oryzae (strain MAFF 311018)
26 reactions and 40 genes.
The model assigns no subsystems; reactions are grouped by the KEGG pathway of their KEGG reaction, so a group may be only a fragment of its pathway. Arrows are two-way because the pipeline did not curate directions.

- H(+) + oxalatosuccinate(3-) <=> CO(2) + 2-oxoglutarate in the intracellular. oxalosuccinate carboxy-lyase (2-oxoglutarate-forming) (EC 1.1.1.41, 1.1.1.42, 4.1.1.-), encoded by XOO_3943 or XOO_0926 or MetaCyc_GIX9_4002_MONOMER.
- 2 H(+) + 2-oxoglutarate + Thiamine diphosphate <=> CO(2) + 3-Carboxy-1-hydroxypropyl-ThPP in the intracellular. R00621 (EC 1.2.4.2), encoded by XOO_1925 or XOO_0658 or XOO_1923 or XOO_1924.
- [Dihydrolipoyllysine-residue succinyltransferase] S-succinyldihydrolipoyllysine + Thiamine diphosphate <=> 3-Carboxy-1-hydroxypropyl-ThPP + Enzyme N6-(lipoyl)lysine in the intracellular. R03316 (EC 1.2.4.2), encoded by XOO_1925 or XOO_0658 or XOO_1923 or XOO_1924.
- H(+) + [Dihydrolipoyllysine-residue acetyltransferase] S-acetyldihydrolipoyllysine + Thiamine diphosphate <=> 2-Hydroxyethyl-ThPP + Enzyme N6-(lipoyl)lysine in the intracellular. R03270 (EC 1.2.4.1), encoded by XOO_3852 or XOO_3853 or XOO_3855 or XOO_4010 or XOO_0036 or XOO_0656 or XOO_0658 or XOO_1923.
- H(+) + H(+) + pyruvate + Thiamine diphosphate <=> CO(2) + 2-Hydroxyethyl-ThPP in the intracellular. pyruvate:thiamin diphosphate acetaldehydetransferase (decarboxylating) (EC 1.2.4.1, 2.2.1.6, 4.1.1.1), encoded by XOO_3852 or XOO_3853 or XOO_3855 or XOO_4010 or XOO_0863 or XOO_0864 or XOO_0036 or XOO_0656 or XOO_0658 or XOO_1923 or MetaCyc_GIX9_3909_MONOMER or MetaCyc_GIX9_4028_MONOMER or MetaCyc_GIX9_4069_MONOMER.
- NAD(+) + isocitrate(3-) <=> NADH(2-) + CO(2) + 2-oxoglutarate in the intracellular. Isocitrate:NAD+ oxidoreductase (decarboxylating) (EC 1.1.1.286, 1.1.1.41), encoded by XOO_0926 or XOO_3943.
- 2 H(+) + CO(2) + 2 reduced ferredoxin + succinyl-CoA(5-) <=> CoA + 2 oxidized ferredoxin + 2-oxoglutarate in the intracellular. 2-oxoglutarate:ferredoxin oxidoreductase (decarboxylating) (EC 1.2.7.3), encoded by XOO_0658 or XOO_1923 or XOO_1924 or XOO_1925.
- H(+) + CO(2) + reduced ferredoxin + acetyl-CoA(4-) <=> CoA + oxidized ferredoxin + pyruvate in the intracellular. pyruvate:ferredoxin 2-oxidoreductase (CoA-acetylating) (EC 1.2.7.-, 1.2.7.1), encoded by XOO_0036 or XOO_0656 or XOO_0658 or XOO_1923 or XOO_3852 or XOO_3853 or XOO_3855 or XOO_4010.
- pyruvate + ATP + bicarbonate <=> H(+) + oxaloacetate + ADP + phosphate in the intracellular. Pyruvate:carbon-dioxide ligase (ADP-forming) (EC 6.4.1.1), encoded by MetaCyc_GIX9_532_MONOMER.
- H2O + acetyl-CoA(4-) + oxaloacetate <=> H(+) + CoA + citrate in the intracellular. acetyl-CoA:oxaloacetate C-acetyltransferase (thioester-hydrolysing) (EC 2.3.3.1, 2.3.3.3, 4.1.3.7), encoded by XOO_1051 or MetaCyc_GIX9_1075_MONOMER.
- H2O + cis-aconitate(3-) <=> citrate in the intracellular. citrate hydro-lyase (cis-aconitate-forming) (EC 4.2.1.3, 4.2.1.4), encoded by XOO_0819 or XOO_2717 or XOO_2720 or MetaCyc_GIX9_833_MONOMER or MetaCyc_GIX9_2758_MONOMER or MetaCyc_GIX9_2761_MONOMER.
- CoA + citrate + ATP <=> acetyl-CoA(4-) + oxaloacetate + ADP + phosphate in the intracellular. acetyl-CoA:oxaloacetate C-acetyltransferase [(pro-S)-carboxymethyl-forming, ADP-phosphorylating] (EC 2.3.3.8, 4.1.3.6), encoded by XOO_1051.
- dihydrolipoylprotein + acetyl-CoA(4-) <=> CoA + [Dihydrolipoyllysine-residue acetyltransferase] S-acetyldihydrolipoyllysine in the intracellular. acetyl-CoA:enzyme N6-(dihydrolipoyl)lysine S-acetyltransferase (EC 2.3.1.12), encoded by XOO_0036 or XOO_0656 or XOO_0658 or XOO_1923 or XOO_3852 or XOO_3853 or XOO_3855 or XOO_4010.
- H(+) + NADH(2-) + oxaloacetate <=> NAD(+) + (S)-malate in the intracellular. (S)-malate:NAD+ oxidoreductase (EC 1.1.1.299, 1.1.1.37, 1.1.1.38), encoded by XOO_0886 or MetaCyc_GIX9_900_MONOMER.
- H2O + fumarate(2-) <=> (S)-malate in the intracellular. (S)-malate hydro-lyase (fumarate-forming) (EC 4.2.1.2), encoded by XOO_1937 or XOO_2216 or MetaCyc_GIX9_2249_MONOMER or MetaCyc_GIX9_1963_MONOMER.
- H(+) + NADH(2-) + Enzyme N6-(lipoyl)lysine <=> dihydrolipoylprotein + NAD(+) in the intracellular. enzyme N6-(dihydrolipoyl)lysine:NAD+ oxidoreductase (EC 1.8.1.4), encoded by XOO_0658 or XOO_1923 or XOO_1924 or XOO_1925 or XOO_0036 or XOO_0656 or XOO_3852 or XOO_3853 or XOO_3855 or XOO_4010.
- dihydrolipoylprotein + succinyl-CoA(5-) <=> CoA + [Dihydrolipoyllysine-residue succinyltransferase] S-succinyldihydrolipoyllysine in the intracellular. succinyl-CoA:enzyme N6-(dihydrolipoyl)lysine S-succinyltransferase (EC 2.3.1.61), encoded by XOO_1924 or XOO_0658 or XOO_1923 or XOO_1925.
- CO(2) + ADP + phosphoenolpyruvate <=> ATP + oxaloacetate in the intracellular. ATP:oxaloacetate carboxy-lyase (transphosphorylating;phosphoenolpyruvate-forming) (EC 4.1.1.49), encoded by XOO_3578.
- H(+) + oxaloacetate + GTP <=> CO(2) + GDP(2-) + phosphoenolpyruvate in the intracellular. GTP:oxaloacetate carboxy-lyase (adding GTP;phosphoenolpyruvate-forming) (EC 4.1.1.32), encoded by XOO_3578.
- H(+) + CO(2) + phosphoenolpyruvate + IDP <=> ITP(3-) + oxaloacetate in the intracellular. ITP:oxaloacetate carboxy-lyase (adding ITP; phosphoenolpyruvate-forming) (EC 4.1.1.32, 4.1.1.49), encoded by XOO_3578.
- H(+) + phosphate + IDP + succinyl-CoA(5-) <=> CoA + succinate(2-) + ITP(3-) in the intracellular. Succinate:CoA ligase (IDP-forming) (EC 6.2.1.4), encoded by XOO_1476 or XOO_1477.
- ADP + phosphate + succinyl-CoA(5-) <=> CoA + succinate(2-) + ATP in the intracellular. Succinate:CoA ligase (ADP-forming) (EC 6.2.1.4, 6.2.1.5), encoded by XOO_1476 or XOO_1477.
- H(+) + CoA + succinate(2-) + GTP <=> GDP(2-) + phosphate + succinyl-CoA(5-) in the intracellular. Succinate:CoA ligase (GDP-forming) (EC 6.2.1.4), encoded by XOO_1476 or XOO_1477.
- succinate(2-) + Ubiquinone <=> Ubiquinol + fumarate(2-) in the intracellular. Succinate:ubiquinone oxidoreductase (EC 1.3.5.1), encoded by XOO_2185 or XOO_2186 or XOO_2187 or XOO_2188.
- H(+) + oxalatosuccinate(3-) + NADPH <=> NADP(+) + isocitrate(3-) in the intracellular. Isocitrate:NADP+ oxidoreductase (EC 1.1.1.42), encoded by XOO_3943 or XOO_0926.
- H2O + cis-aconitate(3-) <=> isocitrate(3-) in the intracellular. isocitrate hydro-lyase (cis-aconitate-forming) (EC 4.2.1.3), encoded by XOO_0819 or XOO_2717 or XOO_2720.

Genes: XOO_3852, XOO_3853, XOO_3855, XOO_4010, XOO_0863, XOO_0864, XOO_0036, XOO_0656, XOO_0658, XOO_1923, MetaCyc_GIX9_3909_MONOMER, MetaCyc_GIX9_4028_MONOMER, MetaCyc_GIX9_4069_MONOMER, XOO_1924, XOO_1925, XOO_1476, XOO_1477, XOO_3943, XOO_0926, MetaCyc_GIX9_4002_MONOMER, XOO_1937, XOO_2216, MetaCyc_GIX9_2249_MONOMER, MetaCyc_GIX9_1963_MONOMER, XOO_0819, XOO_2717, XOO_2720, MetaCyc_GIX9_833_MONOMER, MetaCyc_GIX9_2758_MONOMER, MetaCyc_GIX9_2761_MONOMER, XOO_1051, MetaCyc_GIX9_1075_MONOMER, XOO_0886, MetaCyc_GIX9_900_MONOMER, XOO_3578, XOO_2185, XOO_2186, XOO_2187, XOO_2188, MetaCyc_GIX9_532_MONOMER